Propanoate metabolism in an organism or community that the file does not name
Subsystem of Fluoroquinolone-degrading microbial community (Dengtongchu/Community_gsmm), a genome-scale metabolic model of an organism or community that the file does not name. It holds 27 reactions and 25 genes.
The model file names no subsystems; reactions are grouped by the subsystem or pathway that their identifiers have in BiGG, VMH, KEGG or MetaCyc, so a group may be only a fragment of its pathway.

reaction | equation | compartment | EC | gene rule | PMID
ACACCT_Nitrospira_sp__isolate_NOB03: Acetyl-CoA:acetoacetyl-CoA transferase | Acetoacetate + Acetyl-CoA -> Acetoacetyl-CoA + Acetate | cytosol | 2.8.3.8, 2.8.3.9 | - | -
ALCD22_L_Nitrospira_sp__isolate_NOB03: Alcohol dehydrogenase (L-lactaldehyde) | L-Lactaldehyde + NAD+ <-> H+ + Methylglyoxal + NADH | cytosol | 1.1.1.21, 1.1.1.6, 1.1.1.78 | G_MEX5219564_1 | -
ALR2_Nitrospira_sp__isolate_NOB03: Aldose reductase (methylglyoxal) | H+ + Methylglyoxal + NADPH -> Acetol cytosol + NADP+ | cytosol | 1.1.1.- | G_MEX5216836_1 or G_MEX5218416_1 or G_MEX5218837_1 or G_MEX5219580_1 or G_MEX5220040_1 or G_MEX5220158_1 | -
MGSA_Nitrospira_sp__isolate_NOB03: Methylglyoxal synthase | Dihydroxyacetone phosphate -> Methylglyoxal + Phosphate | cytosol | 4.2.3.3 | G_spontaneous | -
MMCD_Nitrospira_sp__isolate_NOB03: Methylmalonyl-CoA decarboxylase | H+ + (S)-Methylmalonyl-CoA -> CO2 + Propanoyl-CoA | cytosol | 4.1.1.41, 4.1.1.9 | - | -
MCITS_Nitrospira_sp__isolate_NOB03: 2-methylcitrate synthase | H2O + Oxaloacetate + Propanoyl-CoA -> 2-Methylcitrate + CoA + H+ | cytosol | 2.3.3.5 | G_MEX5218351_1 | -
MCITD_Nitrospira_sp__isolate_NOB03: 2-methylcitrate dehydratase | 2-Methylcitrate -> Cis-2-Methylaconitate + H2O | cytosol | 4.2.1.79 | G_MEX5218353_1 | -
MICITDr_Nitrospira_sp__isolate_NOB03: 2-methylisocitrate dehydratase | Cis-2-Methylaconitate + H2O <-> Methylisocitrate | cytosol | 4.2.1.99 | - | -
MCITL2_Nitrospira_sp__isolate_NOB03: Methylisocitrate lyase | Methylisocitrate <-> Pyruvate + Succinate | cytosol | 4.1.3.30 | G_MEX5218352_1 | -
OCDOR_Nitrospira_sp__isolate_NOB03: 3-oxopropionyl-CoA:NAD+ oxidoreductase | H+ + Malonyl CoA + NADPH -> 3-oxopropionyl-CoA + H2O + NADP+ | cytosol | - | - | -
HPCOR_Nitrospira_sp__isolate_NOB03: 3-hydroxypropionyl-CoA:NADP+ oxidoreductase | 3-oxopropionyl-CoA + 2 H+ + NADPH -> 3-Hydroxypropionyl-CoA + NADP+ | cytosol | 1.1.1.- | - | -
ALCD22_L_Nitrospiraceae_bacterium_isolate_NOB01: Alcohol dehydrogenase (L-lactaldehyde) | L-Lactaldehyde + NAD+ <-> H+ + Methylglyoxal + NADH | cytosol | 1.1.1.21, 1.1.1.6, 1.1.1.78 | G_MEX5215773_1 | -
ALR2_Nitrospiraceae_bacterium_isolate_NOB01: Aldose reductase (methylglyoxal) | H+ + Methylglyoxal + NADPH -> Acetol cytosol + NADP+ | cytosol | 1.1.1.- | G_MEX5213704_1 or G_MEX5215173_1 or G_MEX5215210_1 or G_MEX5215404_1 | -
MGSA_Nitrospiraceae_bacterium_isolate_NOB01: Methylglyoxal synthase | Dihydroxyacetone phosphate -> Methylglyoxal + Phosphate | cytosol | 4.2.3.3 | G_spontaneous | -
MMCD_Nitrospiraceae_bacterium_isolate_NOB01: Methylmalonyl-CoA decarboxylase | H+ + (S)-Methylmalonyl-CoA -> CO2 + Propanoyl-CoA | cytosol | 4.1.1.41, 4.1.1.9 | - | -
MCITS_Nitrospiraceae_bacterium_isolate_NOB01: 2-methylcitrate synthase | H2O + Oxaloacetate + Propanoyl-CoA -> 2-Methylcitrate + CoA + H+ | cytosol | 2.3.3.5 | G_MEX5216011_1 | -
MCITD_Nitrospiraceae_bacterium_isolate_NOB01: 2-methylcitrate dehydratase | 2-Methylcitrate -> Cis-2-Methylaconitate + H2O | cytosol | 4.2.1.79 | G_MEX5216013_1 | -
MICITDr_Nitrospiraceae_bacterium_isolate_NOB01: 2-methylisocitrate dehydratase | Cis-2-Methylaconitate + H2O <-> Methylisocitrate | cytosol | 4.2.1.99 | - | -
MCITL2_Nitrospiraceae_bacterium_isolate_NOB01: Methylisocitrate lyase | Methylisocitrate <-> Pyruvate + Succinate | cytosol | 4.1.3.30 | G_MEX5214808_1 or G_MEX5216012_1 | -
ALR2_Nitrospiraceae_bacterium_isolate_NOB02: Aldose reductase (methylglyoxal) | H+ + Methylglyoxal + NADPH -> Acetol cytosol + NADP+ | cytosol | 1.1.1.- | G_MEX5282229_1 or G_MEX5283939_1 | -
MMCD_Nitrospiraceae_bacterium_isolate_NOB02: Methylmalonyl-CoA decarboxylase | H+ + (S)-Methylmalonyl-CoA -> CO2 + Propanoyl-CoA | cytosol | 4.1.1.41, 4.1.1.9 | - | -
MCITS_Nitrospiraceae_bacterium_isolate_NOB02: 2-methylcitrate synthase | H2O + Oxaloacetate + Propanoyl-CoA -> 2-Methylcitrate + CoA + H+ | cytosol | 2.3.3.5 | G_MEX5281409_1 | -
MCITD_Nitrospiraceae_bacterium_isolate_NOB02: 2-methylcitrate dehydratase | 2-Methylcitrate -> Cis-2-Methylaconitate + H2O | cytosol | 4.2.1.79 | G_MEX5281407_1 | -
MICITDr_Nitrospiraceae_bacterium_isolate_NOB02: 2-methylisocitrate dehydratase | Cis-2-Methylaconitate + H2O <-> Methylisocitrate | cytosol | 4.2.1.99 | - | -
MCITL2_Nitrospiraceae_bacterium_isolate_NOB02: Methylisocitrate lyase | Methylisocitrate <-> Pyruvate + Succinate | cytosol | 4.1.3.30 | G_MEX5281408_1 | -
OCDOR_Nitrospiraceae_bacterium_isolate_NOB02: 3-oxopropionyl-CoA:NAD+ oxidoreductase | H+ + Malonyl CoA + NADPH -> 3-oxopropionyl-CoA + H2O + NADP+ | cytosol | - | - | -
HPCOR_Nitrospiraceae_bacterium_isolate_NOB02: 3-hydroxypropionyl-CoA:NADP+ oxidoreductase | 3-oxopropionyl-CoA + 2 H+ + NADPH -> 3-Hydroxypropionyl-CoA + NADP+ | cytosol | 1.1.1.- | - | -

Genes: G_MEX5219564_1, G_MEX5216836_1, G_MEX5218416_1, G_MEX5218837_1, G_MEX5219580_1, G_MEX5220040_1, G_MEX5220158_1, G_MEX5218353_1, G_MEX5218352_1, G_MEX5218351_1, G_spontaneous, G_MEX5215773_1, G_MEX5213704_1, G_MEX5215173_1, G_MEX5215210_1, G_MEX5215404_1, G_MEX5216013_1, G_MEX5214808_1, G_MEX5216012_1, G_MEX5216011_1, G_MEX5282229_1, G_MEX5283939_1, G_MEX5281407_1, G_MEX5281408_1, G_MEX5281409_1